Transport in an organism or community that the file does not name
Subsystem of SRR9275250.asm1 (Gibbons-Lab/2021_microbiome_course_data), a genome-scale metabolic model of an organism or community that the file does not name. It holds 160 reactions and 87 genes.
The model file names no subsystems; reactions are grouped by the subsystem or pathway that their identifiers have in BiGG, VMH, KEGG or MetaCyc, so a group may be only a fragment of its pathway.

reaction | equation | compartment | EC | gene rule | PMID
2  hydroxymethyl phenol transport inout via proton symport | 2 Hydroxymethyl phenol [extracellular space] + H+ [extracellular space] <=> 2 Hydroxymethyl phenol [cytosol] + H+ [cytosol] | several | - | - | -
2 Phosphoglycolate transport inout via proton symport | 2-Phosphoglycolate [extracellular space] + H+ [extracellular space] <=> 2-Phosphoglycolate [cytosol] + H+ [cytosol] | several | - | - | -
3 methylbutanoic acid transport H symport | 3 methylbutanoic acid [cytosol] + H+ [cytosol] <=> 3 methylbutanoic acid [extracellular space] + H+ [extracellular space] | several | - | - | -
MNXR68734 | 4-Hydroxy-benzyl alcohol [extracellular space] <=> 4-Hydroxy-benzyl alcohol [cytosol] | several | - | - | -
Trans-4-Hydroxy-L-proline transport (transport mechanism unknown - evidence from biolog data) | Trans 4 Hydroxy L proline [extracellular space] <=> Trans 4 Hydroxy L proline [cytosol] | several | - | - | -
Acetoacetate transport (transport mechanism unknown - evidence from biolog data) | Acetoacetate [extracellular space] <=> Acetoacetate [cytosol] | several | - | - | -
N-Acetyl-D-glucosamine transport via PEP:Pyr PTS | N-Acetyl-D-glucosamine [extracellular space] + Phosphoenolpyruvate [cytosol] => N-Acetyl-D-glucosamine 6-phosphate [cytosol] + Pyruvate [cytosol] | several | - | k141_17_72 or k141_28_149 or (k141_17_72 and k141_18_7) or (k141_17_72 and k141_18_6 and k141_18_7) | -
Galactose transport via PTS | D-Galactose [extracellular space] + Phosphoenolpyruvate [cytosol] <=> D-Galactose 6-phosphate [cytosol] + Pyruvate [cytosol] | several | - | k141_17_72 and k141_17_86 | -
Lactose transport via PEP:Pyr PTS | Lactose [extracellular space] + Phosphoenolpyruvate [cytosol] <=> Lactose-6-phosphate [cytosol] + Pyruvate [cytosol] | several | - | k141_17_86 | -
L-alanine transport via ABC system | L-Alanine [extracellular space] + ATP [cytosol] + H2O [cytosol] => ADP [cytosol] + L-Alanine [cytosol] + H+ [cytosol] + Phosphate [cytosol] | several | - | k141_14_12 or k141_23_26 or k141_30_153 or k141_30_156 | -
Arbutin transport via PEPPyr PTS | Arbutin [extracellular space] + Phosphoenolpyruvate [cytosol] => Arbutin 6-phosphate [cytosol] + Pyruvate [cytosol] | several | - | k141_17_72 or (k141_17_72 and k141_18_6) or (k141_17_72 and k141_28_149) | -
L-arabinose transport via ABC system | L-Arabinose [extracellular space] + ATP [cytosol] + H2O [cytosol] => ADP [cytosol] + L-Arabinose [cytosol] + H+ [cytosol] + Phosphate [cytosol] | several | 3.6.3.17 | k141_26_83 and k141_3_3 | -
L-arabinose transport via proton symport | L-Arabinose [extracellular space] + H+ [extracellular space] => L-Arabinose [cytosol] + H+ [cytosol] | several | - | k141_28_100 | -
L-ascorbate transport via PEP:Pyr PTS | L-Ascorbate [extracellular space] + Phosphoenolpyruvate [cytosol] => L-ascorbate-6-phosphate [cytosol] + Pyruvate [cytosol] | several | - | k141_13_52 and k141_17_72 | -
L-aspartate transport via ABC system | L-Aspartate [extracellular space] + ATP [cytosol] + H2O [cytosol] => ADP [cytosol] + L-Aspartate [cytosol] + H+ [cytosol] + Phosphate [cytosol] | several | 3.6.3.21 | k141_14_12 or k141_23_26 or k141_30_153 or k141_30_156 | -
L aspartate reversible transport via proton symport | L-Aspartate [extracellular space] + H+ [extracellular space] => L-Aspartate [cytosol] + H+ [cytosol] | several | - | k141_7_42 | -
Biotin ABC transporter | ATP [cytosol] + Biotin [extracellular space] + H2O [cytosol] => ADP [cytosol] + Biotin [cytosol] + H+ [cytosol] + Phosphate [cytosol] | several | - | k141_19_44 and k141_30_162 | -
Calcium efflux  via ABC system | ATP [cytosol] + Calcium [cytosol] + H2O [cytosol] => ADP [cytosol] + Calcium [extracellular space] + H+ [cytosol] + Phosphate [cytosol] | several | 3.6.3.8 | k141_13_108 or k141_30_106 | -
Cadmium transport out via ABC system | ATP [cytosol] + Cadmium [cytosol] + H2O [cytosol] => ADP [cytosol] + Cadmium [extracellular space] + H+ [cytosol] + Phosphate [cytosol] | several | 3.6.3.3, 3.6.3.46 | k141_14_39 | -
Cellobiose transport via ATP transporter | ATP [cytosol] + Cellobiose [extracellular space] + H2O [cytosol] => ADP [cytosol] + Cellobiose [cytosol] + H+ [cytosol] + Phosphate [cytosol] | several | - | k141_28_4 and k141_9_3 | -
Choline sulfate transport in via ABC system | ATP [cytosol] + Choline sulfate [extracellular space] + H2O [cytosol] => ADP [cytosol] + Choline sulfate [cytosol] + H+ [cytosol] + Phosphate [cytosol] | several | - | k141_28_90 | -
COAt | CoA [extracellular space] <=> CoA [cytosol] | several | - | - | -
L-carnitine transport via ABC system | ATP [cytosol] + L-Carnitine [extracellular space] + H2O [cytosol] => ADP [cytosol] + L-Carnitine [cytosol] + H+ [cytosol] + Phosphate [cytosol] | several | - | k141_28_108 or k141_28_90 | -
L-cysteine transport via ABC system | ATP [cytosol] + L-Cysteine [extracellular space] + H2O [cytosol] => ADP [cytosol] + L-Cysteine [cytosol] + H+ [cytosol] + Phosphate [cytosol] | several | 3.6.3.21 | k141_14_12 or k141_23_26 or k141_30_153 or k141_30_156 | -
D-alanine transport via proton symport | D-Alanine [extracellular space] + H+ [extracellular space] => D-Alanine [cytosol] + H+ [cytosol] | several | - | k141_14_14 | -
Dextrin transport in via proton symport | Dextrin [extracellular space] + H+ [extracellular space] => Dextrin [cytosol] + H+ [cytosol] | several | - | - | -
Diacetyl diffusion | Diacetyl [cytosol] <=> Diacetyl [extracellular space] | several | - | - | -
Dipeptide transport via ABC system  ala asp | Ala L asp L [extracellular space] + ATP [cytosol] + H2O [cytosol] => ADP [cytosol] + Ala L asp L [cytosol] + H+ [cytosol] + Phosphate [cytosol] | several | - | k141_30_96 and k141_30_98 | -
Dipeptide transport via ABC system  gly glu | ATP [cytosol] + Gly glu L [extracellular space] + H2O [cytosol] => ADP [cytosol] + Gly glu L [cytosol] + H+ [cytosol] + Phosphate [cytosol] | several | - | k141_30_96 and k141_30_98 | -
Dipeptide transport via ABC system  met ala | ATP [cytosol] + H2O [cytosol] + Met L ala L C8H16N2O3S [extracellular space] => ADP [cytosol] + H+ [cytosol] + Met L ala L C8H16N2O3S [cytosol] + Phosphate [cytosol] | several | - | k141_30_96 and k141_30_98 | -
Dipeptide transport via ABC system  gly asp | ATP [cytosol] + Gly asp L [extracellular space] + H2O [cytosol] => ADP [cytosol] + Gly asp L [cytosol] + H+ [cytosol] + Phosphate [cytosol] | several | - | k141_30_96 and k141_30_98 | -
Dipeptide transport via ABC system  gly pro L | ATP [cytosol] + Gly pro L C7H12N2O3 [extracellular space] + H2O [cytosol] => ADP [cytosol] + Gly pro L C7H12N2O3 [cytosol] + H+ [cytosol] + Phosphate [cytosol] | several | - | k141_30_96 and k141_30_98 | -
Dipeptide transport via ABC system  cgly | ATP [cytosol] + Cys Gly [extracellular space] + H2O [cytosol] => ADP [cytosol] + Cys Gly [cytosol] + H+ [cytosol] + Phosphate [cytosol] | several | - | k141_30_96 and k141_30_98 | -
Dipeptide transport via ABC system  ala glu | Ala L glu L [extracellular space] + ATP [cytosol] + H2O [cytosol] => ADP [cytosol] + Ala L glu L [cytosol] + H+ [cytosol] + Phosphate [cytosol] | several | - | k141_30_96 and k141_30_98 | -
Dipeptide transport via ABC system  gly asn | ATP [cytosol] + Gly asn L [extracellular space] + H2O [cytosol] => ADP [cytosol] + Gly asn L [cytosol] + H+ [cytosol] + Phosphate [cytosol] | several | - | k141_30_96 and k141_30_98 | -
5-Deoxy-D-ribose transport by diffusion | 5'-deoxyribose [cytosol] => 5'-deoxyribose [extracellular space] | several | - | - | -
D-serine transport via proton symport | H+ [extracellular space] + D-Serine [extracellular space] => H+ [cytosol] + D-Serine [cytosol] | several | - | k141_14_14 | -
1-deoxy-d-xyluose transport | 1-deoxy-D-xylulose [extracellular space] <=> 1-deoxy-D-xylulose [periplasm] | several | - | - | -
Iron (II) transport via ABC system | ATP [cytosol] + Fe2+ [extracellular space] + H2O [cytosol] => ADP [cytosol] + Fe2+ [cytosol] + H+ [cytosol] + Phosphate [cytosol] | several | - | k141_19_64 or k141_28_78 or k141_3_74 or k141_8_27 | -
Iron (III) transport via ABC system | ATP [cytosol] + Iron (Fe3+) [extracellular space] + H2O [cytosol] => ADP [cytosol] + Iron (Fe3+) [cytosol] + H+ [cytosol] + Phosphate [cytosol] | several | 3.6.3.30 | k141_13_11 or k141_19_44 or k141_30_224 or k141_32_107 or k141_3_74 or k141_9_3 | -
Ferric iron uptake, plasma membrane | Iron (Fe3+) [extracellular space] <=> Iron (Fe3+) [cytosol] | several | - | k141_17_77 | -
Iron  III  dicitrate transport via ABC system | ATP [cytosol] + 2 Citrate [extracellular space] + Iron (Fe3+) [extracellular space] + H2O [cytosol] => ADP [cytosol] + 2 Citrate [cytosol] + Iron (Fe3+) [cytosol] + H+ [cytosol] + Phosphate [cytosol] | several | - | k141_28_68 | -
D-fructose transport via PEP:Pyr PTS | D-Fructose [extracellular space] + Phosphoenolpyruvate [cytosol] => D-Fructose 1-phosphate [cytosol] + Pyruvate [cytosol] | several | - | k141_13_52 or k141_17_72 | -
Galactitol transport via PEP:Pyr PTS | Galactitol [extracellular space] + Phosphoenolpyruvate [cytosol] => Galactitol 1-phosphate [cytosol] + Pyruvate [cytosol] | several | - | k141_17_72 or k141_26_60 or (k141_17_72 and k141_26_60) | -
D-galactose transport via ABC system | ATP [cytosol] + D-Galactose [extracellular space] + H2O [cytosol] => ADP [cytosol] + D-Galactose [cytosol] + H+ [cytosol] + Phosphate [cytosol] | several | 3.6.3.17 | k141_3_2 | -
D galactose transport in via proton symport | D-Galactose [extracellular space] + H+ [extracellular space] => D-Galactose [cytosol] + H+ [cytosol] | several | - | k141_28_100 | -
D-glucosamine transport via PEP:Pyr PTS | D-Glucosamine [extracellular space] + Phosphoenolpyruvate [cytosol] => D-Glucosamine 6-phosphate [cytosol] + Pyruvate [cytosol] | several | - | k141_17_72 or k141_28_149 or (k141_17_72 and k141_18_7) | -
D-glucose transport via ABC system | ATP [cytosol] + D-Glucose [extracellular space] + H2O [cytosol] => ADP [cytosol] + D-Glucose [cytosol] + H+ [cytosol] + Phosphate [cytosol] | several | 3.6.3.17 | k141_13_99 or k141_3_2 or (k141_13_99 and k141_26_83) or (k141_26_83 and k141_3_3) | -
D-glucose transport via PEP:Pyr PTS | D-Glucose [extracellular space] + Phosphoenolpyruvate [cytosol] => D-Glucose 6-phosphate [cytosol] + Pyruvate [cytosol] | several | - | k141_17_72 or k141_28_149 or (k141_17_72 and k141_18_7) or (k141_17_72 and k141_18_7 and k141_28_50) | -
L-glutamine transport via ABC system | ATP [cytosol] + L-Glutamine [extracellular space] + H2O [cytosol] => ADP [cytosol] + L-Glutamine [cytosol] + H+ [cytosol] + Phosphate [cytosol] | several | 3.6.3.21 | k141_14_12 or k141_17_82 or k141_23_26 or k141_30_153 or k141_30_156 or k141_8_13 or (k141_30_154 and k141_8_13) or (k141_30_153 and k141_30_154 and k141_30_155 and k141_30_156) | -
L-glutamate transport via ABC system | ATP [cytosol] + L-Glutamate [extracellular space] + H2O [cytosol] => ADP [cytosol] + L-Glutamate [cytosol] + H+ [cytosol] + Phosphate [cytosol] | several | 3.6.3.21 | k141_14_12 or k141_23_26 or k141_30_153 or k141_30_156 | -
L glutamate transport via proton symport  reversible | L-Glutamate [extracellular space] + H+ [extracellular space] => L-Glutamate [cytosol] + H+ [cytosol] | several | - | k141_26_19 or k141_7_42 | -
Na+/glutamate symport | L-Glutamate [extracellular space] + Sodium [extracellular space] => L-Glutamate [cytosol] + Sodium [cytosol] | several | - | k141_7_42 | -
Glycine betaine transport via ABC system | ATP [cytosol] + Glycine betaine [extracellular space] + H2O [cytosol] => ADP [cytosol] + Glycine betaine [cytosol] + H+ [cytosol] + Phosphate [cytosol] | several | - | k141_23_26 or k141_26_57 or k141_28_108 or k141_28_68 or k141_28_90 | -
Sn-Glycerol 3-phosphate transport via ABC system | ATP [cytosol] + Glycerol 3-phosphate [extracellular space] + H2O [cytosol] => ADP [cytosol] + Glycerol 3-phosphate [cytosol] + H+ [cytosol] + Phosphate [cytosol] | several | 3.6.3.20 | k141_13_99 and k141_26_83 | -
Glycine transport via ABC system | ATP [cytosol] + Glycine [periplasm] + H2O [cytosol] => ADP [cytosol] + Glycine [cytosol] + H+ [cytosol] + Phosphate [cytosol] | several | - | k141_20_27 or (k141_30_153 and k141_30_155) | -
Glutathione transport | ATP [cytosol] + Reduced glutathione [extracellular space] + H2O [cytosol] => ADP [cytosol] + Reduced glutathione [cytosol] + H+ [cytosol] + Phosphate [cytosol] | several | - | k141_30_153 or k141_30_59 or (k141_30_59 and k141_30_96) or (k141_30_96 and k141_30_97 and k141_30_98) | -
H2s transport (diffusion) | Hydrogen sulfide [cytosol] <=> Hydrogen sulfide [extracellular space] | several | - | none (spontaneous) | -
Hexanesulfonate transport via ABC system | ATP [cytosol] + H2O [cytosol] + Hexanesulfonate [extracellular space] => ADP [cytosol] + H+ [cytosol] + Hexanesulfonate [cytosol] + Phosphate [cytosol] | several | - | k141_26_57 and k141_31_32 | -
L-histidine transport via ABC system | ATP [cytosol] + H2O [cytosol] + L-Histidine [extracellular space] => ADP [cytosol] + H+ [cytosol] + L-Histidine [cytosol] + Phosphate [cytosol] | several | 3.6.3.21 | k141_14_12 or k141_23_26 or k141_30_153 or k141_30_156 or k141_8_56 | -
Hydroxymethl pyrimidine phosphate ABC transport | 4-Amino-5-hydroxymethyl-2-methylpyrimidine [extracellular space] + ATP [cytosol] + H2O [cytosol] => 4-Amino-5-hydroxymethyl-2-methylpyrimidine [cytosol] + ADP [cytosol] + H+ [cytosol] + Phosphate [cytosol] | several | - | k141_20_21 | -
Hydroquinone transport inout via proton symport | H+ [extracellular space] + Hydroquinone [extracellular space] <=> H+ [cytosol] + Hydroquinone [cytosol] | several | - | - | -
Indoleacetaldehyde transport  extracellular | Indole 3 acetaldehyde [cytosol] <=> Indole 3 acetaldehyde [extracellular space] | several | - | - | -
L-isoleucine transport via ABC system | ATP [cytosol] + H2O [cytosol] + L-Isoleucine [extracellular space] => ADP [cytosol] + H+ [cytosol] + L-Isoleucine [cytosol] + Phosphate [cytosol] | several | - | k141_14_12 or k141_23_26 or k141_30_153 or k141_30_156 | -
L isoleucine reversible transport via proton symport | H+ [extracellular space] + L-Isoleucine [extracellular space] => H+ [cytosol] + L-Isoleucine [cytosol] | several | - | k141_20_9 or k141_28_114 | -
Myo-Inositol transport (transport mechanism unknown - evidence from biolog data) | Myo-Inositol [extracellular space] <=> Myo-Inositol [cytosol] | several | - | - | -
Inositol transport in via ABC transport | ATP [cytosol] + H2O [cytosol] + Myo-Inositol [extracellular space] => ADP [cytosol] + H+ [cytosol] + Myo-Inositol [cytosol] + Phosphate [cytosol] | several | - | k141_13_99 | -
Lactose transport via ABC system (import) | ATP [cytosol] + H2O [cytosol] + Lactose [extracellular space] => ADP [cytosol] + H+ [cytosol] + Lactose [cytosol] + Phosphate [cytosol] | several | - | k141_3_2 or (k141_26_83 and k141_3_3) | -
Cysteate transport via ABC system | L-Cysteate [extracellular space] + ATP [cytosol] + H2O [cytosol] => L-Cysteate [cytosol] + ADP [cytosol] + H+ [cytosol] + Phosphate [cytosol] | several | - | k141_26_57 and k141_31_32 | -
L-leucine transport via ABC system | ATP [cytosol] + H2O [cytosol] + L-Leucine [extracellular space] => ADP [cytosol] + H+ [cytosol] + L-Leucine [cytosol] + Phosphate [cytosol] | several | - | k141_14_12 or k141_23_26 or k141_30_153 or k141_30_156 | -
L-leucine transport in via sodium symport | L-Leucine [periplasm] + Sodium [periplasm] <=> L-Leucine [cytosol] + Sodium [cytosol] | several | - | k141_20_9 | -
L leucine reversible transport via proton symport | H+ [extracellular space] + L-Leucine [extracellular space] => H+ [cytosol] + L-Leucine [cytosol] | several | - | k141_20_9 or k141_28_114 or k141_5_112 | -
Lipoate transport via proton symport | H+ [extracellular space] + Lipoate [extracellular space] => H+ [cytosol] + Lipoate [cytosol] | several | - | k141_32_11 | -
L-Lyxose transport (transport mechanism unknown - evidence from biolog data) | L-Lyxose [extracellular space] <=> L-Lyxose [cytosol] | several | - | - | -
MALTHPabc | ATP [cytosol] + H2O [cytosol] + Maltoheptaose [extracellular space] => ADP [cytosol] + H+ [cytosol] + Maltoheptaose [cytosol] + Phosphate [cytosol] | several | - | k141_13_99 | -
Maltohexaose transport via ABC system | ATP [cytosol] + H2O [cytosol] + Maltohexaose [extracellular space] => ADP [cytosol] + H+ [cytosol] + Maltohexaose [cytosol] + Phosphate [cytosol] | several | - | k141_13_99 and k141_26_83 | -
Maltotriose transport via ABC system | ATP [cytosol] + H2O [cytosol] + Maltotriose [extracellular space] => ADP [cytosol] + H+ [cytosol] + Maltotriose [cytosol] + Phosphate [cytosol] | several | 3.6.3 | k141_26_83 or k141_3_2 or (k141_13_99 and k141_26_83) | -
Maltose transport via ABC system | ATP [cytosol] + H2O [cytosol] + Maltose [extracellular space] => ADP [cytosol] + H+ [cytosol] + Maltose [cytosol] + Phosphate [cytosol] | several | 3.6.3.19 | k141_13_99 or k141_26_83 or k141_3_2 or (k141_13_99 and k141_26_83) or (k141_26_83 and k141_3_3) | -
Maltose transport via PEP:Pyr PTS | Maltose [extracellular space] + Phosphoenolpyruvate [cytosol] => Maltose 6'-phosphate [cytosol] + Pyruvate [cytosol] | several | - | k141_17_72 or k141_28_149 or (k141_17_72 and k141_18_7) | -
D-Malate transport (transport mechanism unknown - evidence from biolog data) | D-Malate [extracellular space] <=> D-Malate [cytosol] | several | - | - | -
Mannobiose transport via ABC transporter | ATP [cytosol] + H2O [cytosol] + Mannobiose (beta-1,4) [extracellular space] => ADP [cytosol] + H+ [cytosol] + Mannobiose (beta-1,4) [cytosol] + Phosphate [cytosol] | several | - | k141_28_4 and k141_9_3 | -
Mannotriose transport via ABC transporter | ATP [cytosol] + H2O [cytosol] + Mannotriose (beta-1,4) [extracellular space] => ADP [cytosol] + H+ [cytosol] + Mannotriose (beta-1,4) [cytosol] + Phosphate [cytosol] | several | - | k141_28_4 and k141_9_3 | -
D-mannose transport via PEP:Pyr PTS | D-Mannose [extracellular space] + Phosphoenolpyruvate [cytosol] => D-Mannose 6-phosphate [cytosol] + Pyruvate [cytosol] | several | - | k141_17_72 or (k141_17_72 and k141_18_7) | -
Melibiose transport via ABC system (import) | ATP [cytosol] + H2O [cytosol] + Melibiose [extracellular space] => ADP [cytosol] + H+ [cytosol] + Melibiose [cytosol] + Phosphate [cytosol] | several | - | k141_3_2 | -
D-methionine transport via ABC system | ATP [cytosol] + H2O [cytosol] + D-Methionine [extracellular space] => ADP [cytosol] + H+ [cytosol] + D-Methionine [cytosol] + Phosphate [cytosol] | several | - | k141_23_26 or (k141_8_24 and k141_8_25) or (k141_8_21 and k141_8_24 and k141_8_25) | -
L-Methionine S-oxide transport via ABC system | ATP [cytosol] + H2O [cytosol] + L-Methionine Sulfoxide [extracellular space] => ADP [cytosol] + H+ [cytosol] + L-Methionine Sulfoxide [cytosol] + Phosphate [cytosol] | several | - | k141_8_25 or (k141_8_21 and k141_8_25) | -
L-Methionine R-oxide transport via ABC system | ATP [cytosol] + H2O [cytosol] + L-methionine-R-sulfoxide [extracellular space] => ADP [cytosol] + H+ [cytosol] + L-methionine-R-sulfoxide [cytosol] + Phosphate [cytosol] | several | - | k141_8_25 or (k141_8_21 and k141_8_25) | -
L methionine R oxide transport via ABC system | ATP [cytosol] + H2O [cytosol] + L methionine R oxide [extracellular space] => ADP [cytosol] + H+ [cytosol] + L methionine R oxide [cytosol] + Phosphate [cytosol] | several | - | k141_23_26 or (k141_8_24 and k141_8_25) | -
L methionine S oxide transport via ABC system | ATP [cytosol] + H2O [cytosol] + L Methionine S oxide [extracellular space] => ADP [cytosol] + H+ [cytosol] + L Methionine S oxide [cytosol] + Phosphate [cytosol] | several | - | k141_23_26 or (k141_8_24 and k141_8_25) | -
L-methionine transport via ABC system | ATP [cytosol] + H2O [cytosol] + L-Methionine [extracellular space] => ADP [cytosol] + H+ [cytosol] + L-Methionine [cytosol] + Phosphate [cytosol] | several | - | k141_14_12 or k141_23_26 or k141_30_153 or k141_30_156 or k141_8_25 or (k141_8_21 and k141_8_25) or (k141_8_24 and k141_8_25) or (k141_8_21 and k141_8_24 and k141_8_25) | -
D-Mannitol 1-phosphate transport (transport mechanism unknown - evidence from biolog data) | D-Mannitol 1-phosphate [extracellular space] <=> D-Mannitol 1-phosphate [cytosol] | several | - | - | -
Mannitol transport via PEP:Pyr PTS | D-Mannitol [extracellular space] + Phosphoenolpyruvate [cytosol] => D-Mannitol 1-phosphate [cytosol] + Pyruvate [cytosol] | several | - | k141_17_72 | -
Methanesulfonate transport via ABC system | ATP [cytosol] + H2O [cytosol] + Methanesulfonate [extracellular space] => ADP [cytosol] + H+ [cytosol] + Methanesulfonate [cytosol] + Phosphate [cytosol] | several | - | k141_26_57 and k141_31_32 | -
L phenylalanine reversible transport via proton symport | H+ [extracellular space] + L-Phenylalanine [extracellular space] => H+ [cytosol] + L-Phenylalanine [cytosol] | several | - | k141_14_14 | -
Phosphate transport via ABC system | ATP [cytosol] + H2O [cytosol] + Phosphate [extracellular space] => ADP [cytosol] + H+ [cytosol] + 2 Phosphate [cytosol] | several | 3.6.3.27 | k141_28_240 or k141_28_241 or k141_28_242 or (k141_28_240 and k141_28_241) or (k141_28_240 and k141_28_242) or (k141_28_240 and k141_28_241 and k141_28_242) or (k141_28_240 and k141_28_241 and k141_28_243) or (k141_28_240 and k141_28_241 and k141_28_242 and k141_28_243) | -
Propanoyl phosphate transport (transport mechanism unknown - evidence from biolog data) | Propanoyl phosphate [extracellular space] <=> Propanoyl phosphate [cytosol] | several | - | - | -
Diphosphate transport in via ABC system | ATP [cytosol] + H2O [cytosol] + Diphosphate [extracellular space] => ADP [cytosol] + H+ [cytosol] + Phosphate [cytosol] + Diphosphate [cytosol] | several | - | k141_28_240 | -
Diphosphate transporter, | H+ [extracellular space] + Diphosphate [extracellular space] => H+ [cytosol] + Diphosphate [cytosol] | several | - | k141_23_21 | -
Tripeptide Opp3 transport | ATP [cytosol] + H2O [cytosol] + Proline-histidine-glutamine tripeptide [extracellular space] => ADP [cytosol] + H+ [cytosol] + Phosphate [cytosol] + Proline-histidine-glutamine tripeptide [cytosol] | several | - | k141_30_59 and k141_30_97 | -
L-proline transport via ABC system | ATP [cytosol] + H2O [cytosol] + L-Proline [extracellular space] => ADP [cytosol] + H+ [cytosol] + Phosphate [cytosol] + L-Proline [cytosol] | several | - | k141_14_12 or k141_23_26 or k141_26_57 or k141_28_108 or k141_30_153 or k141_30_156 | -
Putrescine transport via ABC system | ATP [cytosol] + H2O [cytosol] + Putrescine [extracellular space] => ADP [cytosol] + H+ [cytosol] + Phosphate [cytosol] + Putrescine [cytosol] | several | 3.6.3.31 | k141_13_11 or k141_17_82 or k141_28_113 or k141_28_24 or k141_32_107 or k141_8_56 | -
Agmatine/putrescine antiporter (periplasm) | Agmatine [periplasm] + Putrescine [cytosol] <=> Agmatine [cytosol] + Putrescine [periplasm] | several | - | k141_14_14 | -
Riboflavin transport in via proton symport | H+ [extracellular space] + Riboflavin C17H20N4O6 [extracellular space] => H+ [cytosol] + Riboflavin C17H20N4O6 [cytosol] | several | - | k141_19_44 and k141_30_162 | -
L-Rhamnose transport (transport mechanism unknown - evidence from biolog data) | L-Rhamnose [extracellular space] <=> L-Rhamnose [cytosol] | several | - | - | -
L-rhamnose transport (ATP-dependent) | ATP [cytosol] + H2O [cytosol] + L-Rhamnose [extracellular space] => ADP [cytosol] + H+ [cytosol] + Phosphate [cytosol] + L-Rhamnose [cytosol] | several | - | k141_30_59 and k141_30_97 and k141_30_98 | -
Salicin transport via PEP:Pyr PTS | Phosphoenolpyruvate [cytosol] + Salicin [extracellular space] => Pyruvate [cytosol] + Salicin 6-phosphate [cytosol] | several | - | k141_17_72 or (k141_17_72 and k141_18_6) or (k141_17_72 and k141_28_149) | -
SALCt | Salicylate [extracellular space] <=> Salicylate [cytosol] | several | - | - | -
Tripeptide transport | ATP [cytosol] + H2O [cytosol] + Serine-glutamine-glycine tripeptide [extracellular space] => ADP [cytosol] + H+ [cytosol] + Phosphate [cytosol] + Serine-glutamine-glycine tripeptide [cytosol] | several | - | k141_30_59 and k141_30_97 | -
L-serine transport via ABC system (periplasm) | ATP [cytosol] + H2O [cytosol] + L-Serine [periplasm] => ADP [cytosol] + H+ [cytosol] + Phosphate [cytosol] + L-Serine [cytosol] | several | - | k141_20_27 | -
L serine reversible transport via proton symport | H+ [extracellular space] + L-Serine [extracellular space] => H+ [cytosol] + L-Serine [cytosol] | several | - | k141_14_14 | -
SKMt2 | H+ [extracellular space] + Shikimate [extracellular space] => H+ [cytosol] + Shikimate [cytosol] | several | - | k141_14_20 | -
Siderophore Mediated Iron Acquisition: Staphyloferrin A transport via ABC | ATP [cytosol] + H2O [cytosol] + Iron bound extracellular staphyloferrin B [extracellular space] => ADP [cytosol] + Fe2+ [cytosol] + H+ [cytosol] + Phosphate [cytosol] + Staphyloferrin B [cytosol] | several | - | k141_28_78 | -
STFRNBt | Staphyloferrin B [cytosol] => Staphyloferrin B [extracellular space] | several | - | - | -
Siderophore Mediated Iron Acquisition: Staphyloferrin B transport via ABC | ATP [cytosol] + H2O [cytosol] + Iron bound extracellular staphyloferrin A [extracellular space] => ADP [cytosol] + Fe2+ [cytosol] + H+ [cytosol] + Phosphate [cytosol] + Staphyloferrin A [cytosol] | several | - | k141_28_78 | -
Siderophore Mediated Iron Acquisition: Staphyloferrin A export | ATP [cytosol] + H2O [cytosol] + Staphyloferrin A [cytosol] => ADP [cytosol] + H+ [cytosol] + Phosphate [cytosol] + Staphyloferrin A [extracellular space] | several | - | k141_28_78 | -
Spermidine transport via ABC system | ATP [cytosol] + H2O [cytosol] + Spermidine [extracellular space] => ADP [cytosol] + H+ [cytosol] + Phosphate [cytosol] + Spermidine [cytosol] | several | 3.6.3.31 | k141_13_11 or k141_28_113 or k141_28_24 or k141_32_107 | -
Sucrose ABC transporter (periplasm) | ATP [cytosol] + H2O [cytosol] + Sucrose [periplasm] => ADP [cytosol] + H+ [cytosol] + Phosphate [cytosol] + Sucrose [cytosol] | several | - | k141_13_99 and k141_3_3 | -
Sucrose transport via PEP:Pyr PTS | Phosphoenolpyruvate [cytosol] + Sucrose [extracellular space] => Pyruvate [cytosol] + Sucrose 6-phosphate [cytosol] | several | - | k141_17_72 or k141_28_149 or (k141_17_72 and k141_28_149) | -
Sulfate transport via ABC system | ATP [cytosol] + H2O [cytosol] + Sulfate [extracellular space] => ADP [cytosol] + H+ [cytosol] + Phosphate [cytosol] + Sulfate [cytosol] | several | 3.6.3.25 | k141_9_3 or (k141_28_241 and k141_30_162) | -
Sulfur diffusion | Sulfur [extracellular space] <=> Sulfur [cytosol] | several | - | none (spontaneous) | -
L-tartrate transport (transport mechanism unknown - evidence from biolog data) | L-tartrate [extracellular space] <=> L-tartrate [cytosol] | several | - | - | -
Taurine transport via ABC system | ATP [cytosol] + H2O [cytosol] + Taurine [extracellular space] => ADP [cytosol] + H+ [cytosol] + Phosphate [cytosol] + Taurine [cytosol] | several | 3.6.3.36 | k141_26_57 or (k141_26_57 and k141_31_32) | -
Thiamine transport via ABC system | ATP [cytosol] + H2O [cytosol] + Thiamin [extracellular space] => ADP [cytosol] + H+ [cytosol] + Phosphate [cytosol] + Thiamin [cytosol] | several | - | k141_20_21 | -
Trehalose  transport via ABC system | ATP [cytosol] + H2O [cytosol] + Trehalose [extracellular space] => ADP [cytosol] + H+ [cytosol] + Phosphate [cytosol] + Trehalose [cytosol] | several | - | k141_13_99 or k141_26_83 | -
Trehalose transport via PEP:Pyr PTS | Phosphoenolpyruvate [cytosol] + Trehalose [extracellular space] => Pyruvate [cytosol] + Alpha,alpha'-Trehalose 6-phosphate [cytosol] | several | 2.7.1.69 | k141_17_72 or k141_18_7 | -
L tryptophan reversible transport via proton symport | H+ [extracellular space] + L-Tryptophan [extracellular space] => H+ [cytosol] + L-Tryptophan [cytosol] | several | - | k141_14_14 | -
Thiosulfate transport via ABC system | ATP [cytosol] + H2O [cytosol] + Thiosulfate [extracellular space] => ADP [cytosol] + H+ [cytosol] + Phosphate [cytosol] + Thiosulfate [cytosol] | several | 3.6.3.25 | k141_28_241 and k141_30_162 | -
L tyrosine reversible transport via proton symport | H+ [extracellular space] + L-Tyrosine [extracellular space] => H+ [cytosol] + L-Tyrosine [cytosol] | several | - | k141_14_14 | -
Urate permease | H+ [extracellular space] + Urate [extracellular space] => H+ [cytosol] + Urate [cytosol] | several | - | k141_9_9 | -
Uracil transport in via proton symport | H+ [extracellular space] + Uracil [extracellular space] => H+ [cytosol] + Uracil [cytosol] | several | - | k141_8_51 | -
L-valine transport via ABC system | ATP [cytosol] + H2O [cytosol] + L-Valine [extracellular space] => ADP [cytosol] + H+ [cytosol] + Phosphate [cytosol] + L-Valine [cytosol] | several | - | k141_14_12 or k141_23_26 or k141_30_153 or k141_30_156 | -
L valine reversible transport via proton symport | H+ [extracellular space] + L-Valine [extracellular space] => H+ [cytosol] + L-Valine [cytosol] | several | - | k141_20_9 or k141_28_114 or k141_5_112 | -
Xanthine transport in via proton symport | H+ [extracellular space] + Xanthine [extracellular space] => H+ [cytosol] + Xanthine [cytosol] | several | - | k141_9_9 | -
D-xylose transport via ABC system | ATP [cytosol] + H2O [cytosol] + D-Xylose [extracellular space] => ADP [cytosol] + H+ [cytosol] + Phosphate [cytosol] + D-Xylose [cytosol] | several | - | k141_9_3 or (k141_28_6 and k141_30_191 and k141_30_59 and k141_30_97) | -
Facilitated diffusion | Folate [extracellular space] => Folate [cytosol] | several | - | k141_19_44 and k141_30_162 | -
Acetoin transport via ABC system | R Acetoin [extracellular space] + ATP [cytosol] + H2O [cytosol] => R Acetoin [cytosol] + ADP [cytosol] + H+ [cytosol] + Phosphate [cytosol] | several | - | k141_8_13 or (k141_17_81 and k141_3_74 and k141_8_13) | -
Acetoin efflux  via ABC system | R Acetoin [cytosol] + ATP [cytosol] + H2O [cytosol] => R Acetoin [extracellular space] + ADP [cytosol] + H+ [cytosol] + Phosphate [cytosol] | several | - | k141_17_81 and k141_3_74 and k141_8_13 | -
Cadminum transport out via antiport | Cadmium [cytosol] + H+ [extracellular space] + Potassium [extracellular space] => Cadmium [extracellular space] + H+ [cytosol] + Potassium [cytosol] | several | - | k141_30_29 | -
Potassium transport via uniport (facilitated diffusion) | Potassium [extracellular space] <=> Potassium [cytosol] | several | - | k141_3_80 | -
Ammonium transport out via K+ antiport | Potassium [cytosol] + Ammonium [extracellular space] => Potassium [extracellular space] + Ammonium [cytosol] | several | - | k141_28_353 | -
Zinc transport out via antiport | H+ [extracellular space] + Potassium [extracellular space] + Zinc [cytosol] => H+ [cytosol] + Potassium [cytosol] + Zinc [extracellular space] | several | - | k141_30_29 | -
Zinc transport via ABC system | ATP [cytosol] + H2O [cytosol] + Zinc [extracellular space] => ADP [cytosol] + H+ [cytosol] + Phosphate [cytosol] + Zinc [cytosol] | several | 3.6.3.5 | k141_14_39 or k141_20_27 or k141_23_26 or k141_30_180 or k141_30_223 or k141_3_74 or (k141_28_5 and k141_28_6) | -
Choline transport via ABC system | ATP [cytosol] + Choline [extracellular space] + H2O [cytosol] => ADP [cytosol] + Choline [cytosol] + H+ [cytosol] + Phosphate [cytosol] | several | - | k141_23_26 or k141_28_108 or k141_28_68 or k141_28_90 | -
T00114b | ATP [cytosol] + Choline [cytosol] + H2O [cytosol] => ADP [cytosol] + Choline [extracellular space] + H+ [cytosol] + Phosphate [cytosol] | several | - | k141_28_108 | -
Cobalt (Co+2) transport via diffusion (extracellular to cytoplasm) | Co2+ [cytosol] <=> Co2+ [extracellular space] | several | - | k141_3_32 | -
Cobalt transport via ABC system | ATP [cytosol] + Co2+ [extracellular space] + H2O [cytosol] => ADP [cytosol] + Co2+ [cytosol] + H+ [cytosol] + Phosphate [cytosol] | several | - | k141_30_162 or (k141_28_5 and k141_28_6) | -
Copper transport via ABC system | ATP [cytosol] + Copper [extracellular space] + H2O [cytosol] => ADP [cytosol] + Copper [cytosol] + H+ [cytosol] + Phosphate [cytosol] | several | 3.6.3.4 | k141_28_344 | -
Copper export via ATPase | ATP [cytosol] + Copper [cytosol] + H2O [cytosol] => ADP [cytosol] + Copper [extracellular space] + H+ [cytosol] + Phosphate [cytosol] | several | 3.6.3.4 | k141_28_344 | -
Magnesium transport via ABC system | ATP [cytosol] + H2O [cytosol] + Magnesium [extracellular space] => ADP [cytosol] + H+ [cytosol] + Magnesium [cytosol] + Phosphate [cytosol] | several | 3.6.3.2 | k141_26_55 or k141_3_32 | -
Magnesium transport in/out via permease (no H+) | Magnesium [cytosol] <=> Magnesium [extracellular space] | several | - | k141_26_54 or k141_3_32 | -
Manganese transport via ABC system | ATP [cytosol] + H2O [cytosol] + Manganese [extracellular space] => ADP [cytosol] + H+ [cytosol] + Manganese [cytosol] + Phosphate [cytosol] | several | 3.6.3.35 | k141_20_21 or k141_30_180 or k141_30_223 or k141_30_224 | -
T0034b | ATP [cytosol] + H2O [cytosol] + Manganese [cytosol] => ADP [cytosol] + H+ [cytosol] + Manganese [extracellular space] + Phosphate [cytosol] | several | 3.6.3.35 | k141_30_223 | -
Manganese transport in via proton symport | H+ [extracellular space] + Manganese [extracellular space] => H+ [cytosol] + Manganese [cytosol] | several | - | k141_26_80 | -
Mn2t | 2 H+ [extracellular space] + Manganese [cytosol] => 2 H+ [cytosol] + Manganese [extracellular space] | several | - | k141_26_80 | -
Molybdate transport via ABC system | ATP [cytosol] + H2O [cytosol] + Molybdate [extracellular space] => ADP [cytosol] + H+ [cytosol] + Molybdate [cytosol] + Phosphate [cytosol] | several | 3.6.3.29 | k141_18_13 | -
T06232b | ATP [cytosol] + H2O [cytosol] + Molybdate [cytosol] => ADP [cytosol] + H+ [cytosol] + Molybdate [extracellular space] + Phosphate [cytosol] | several | 3.6.3.29 | k141_18_13 | -
Nickel transport via ABC system | ATP [cytosol] + H2O [cytosol] + Nickel [extracellular space] => ADP [cytosol] + H+ [cytosol] + Nickel [cytosol] + Phosphate [cytosol] | several | 3.6.3.24 | k141_30_57 or k141_8_24 or (k141_28_5 and k141_28_6) or (k141_28_3 and k141_28_6 and k141_30_57) | -
Nickel transport in/out via permease(noH+) | Nickel [cytosol] <=> Nickel [extracellular space] | several | - | - | -
D-ribose transport via ABC system | ATP [cytosol] + H2O [cytosol] + D-Ribose [extracellular space] => ADP [cytosol] + H+ [cytosol] + Phosphate [cytosol] + D-Ribose [cytosol] | several | 3.6.3.17 | k141_13_99 or k141_17_28 or k141_19_75 or k141_20_27 or k141_30_191 or k141_3_74 or (k141_13_99 and k141_26_83) or (k141_26_83 and k141_3_3) | -
D ribose transport out via ABC system | ATP [cytosol] + H2O [cytosol] + D-Ribose [cytosol] => ADP [cytosol] + H+ [cytosol] + Phosphate [cytosol] + D-Ribose [extracellular space] | several | - | k141_20_27 or k141_28_50 | -

Genes: k141_17_72, k141_28_149, k141_18_7, k141_18_6, k141_8_13, k141_17_81, k141_3_74, k141_14_14, k141_14_12, k141_23_26, k141_30_153, k141_30_156, k141_26_83, k141_3_3, k141_28_100, k141_13_52, k141_7_42, k141_19_44, k141_30_162, k141_13_108, k141_30_106, k141_14_39, k141_30_29, k141_28_4, k141_9_3, k141_28_108, k141_28_68, k141_28_90, k141_3_32, k141_28_5, k141_28_6, k141_28_344, k141_30_96, k141_30_98, k141_19_64, k141_28_78, k141_8_27, k141_13_11, k141_30_224, k141_32_107, k141_17_77, k141_26_60, k141_3_2, k141_17_86, k141_13_99, k141_28_50, k141_17_82, k141_30_154, k141_30_155, k141_26_19, k141_26_57, k141_20_27, k141_30_59, k141_30_97, k141_31_32, k141_8_56, k141_20_21, k141_20_9, k141_28_114, k141_3_80, k141_5_112, k141_32_11, k141_8_24, k141_8_25, k141_8_21, k141_26_55, k141_26_54, k141_30_180, k141_30_223, k141_26_80, k141_18_13, k141_28_353, k141_30_57, k141_28_3, k141_28_240, k141_28_241, k141_28_242, k141_28_243, k141_23_21, k141_28_113, k141_28_24, k141_17_28, k141_19_75, k141_30_191, k141_14_20, k141_9_9, k141_8_51